Inorganic Ion Transport and Metabolism in Aurantiacibacter gangjinensis
Subsystem of KBase model GCF_001886695.1, a genome-scale metabolic model of Aurantiacibacter gangjinensis. It holds 3 reactions and 5 genes.
The model file names no subsystems; reactions are grouped by the subsystem or pathway that their identifiers have in BiGG, VMH, KEGG or MetaCyc, so a group may be only a fragment of its pathway.

1. iron (II) transport via ABC system (rxn05555_c0)
   H2O [cytosol] + ATP [cytosol] + Fe2+ [extracellular space] → ADP [cytosol] + Phosphate [cytosol] + H+ [cytosol] + Fe2+ [cytosol]
   Genes: BMF35_RS05400

2. phosphate-transporting ATPase (rxn05145_c0), EC 3.6.3.27, 3.A.1.7.-, 7.3.2.1
   H2O [cytosol] + ATP [cytosol] + Phosphate [extracellular space] ⇌ ADP [cytosol] + 2 Phosphate [cytosol] + H+ [cytosol]
   Genes: BMF35_RS08975 and BMF35_RS08985 and BMF35_RS08980 and BMF35_RS08970

3. ATP phosphohydrolase (ferric-ion-transporting) (rxn05195_c0), EC 3.6.3.30, 7.2.2.e
   H2O [cytosol] + ATP [cytosol] + fe3 [extracellular space] → ADP [cytosol] + Phosphate [cytosol] + H+ [cytosol] + fe3 [cytosol]